Cardiolipin Biosynthesis CL(i-14:0/16:0/18:0/24:0) (PW321293)

Organism: Mus musculus
Category: Metabolic
Propagated by homology from PW237431

Description:
Cardiolipin (CL) is an important component of the inner mitochondrial membrane where it constitutes about 20% of the total lipid composition. It is essential for the optimal function of numerous enzymes that are involved in mitochondrial energy metabolism (Wikipedia). Cardiolipin biosynthesis occurs mainly in the mitochondria, but there also exists an alternative synthesis route for CDP-diacylglycerol that takes place in the endoplasmic reticulum. This second route may supplement this pathway. All membrane-localized enzymes are coloured dark green in the image. First, dihydroxyacetone phosphate (or glycerone phosphate) from glycolysis is used by the cytosolic enzyme glycerol-3-phosphate dehydrogenase [NAD(+)] to synthesize sn-glycerol 3-phosphate. Second, the mitochondrial outer membrane enzyme glycerol-3-phosphate acyltransferase esterifies an acyl-group to the sn-1 position of sn-glycerol 3-phosphate to form 1-acyl-sn-glycerol 3-phosphate (lysophosphatidic acid or LPA). Third, the enzyme 1-acyl-sn-glycerol-3-phosphate acyltransferase converts LPA into phosphatidic acid (PA or 1,2-diacyl-sn-glycerol 3-phosphate) by esterifying an acyl-group to the sn-2 position of the glycerol backbone. PA is then transferred to the inner mitochondrial membrane to continue cardiolipin synthesis. Fourth, magnesium-dependent phosphatidate cytidylyltransferase catalyzes the conversion of PA into CDP-diacylglycerol. Fifth, CDP-diacylglycerol--glycerol-3-phosphate 3-phosphatidyltransferase synthesizes phosphatidylglycerophosphate (PGP). Sixth, phosphatidylglycerophosphatase and protein-tyrosine phosphatase dephosphorylates PGP to form phosphatidylglycerol (PG). Last, cardiolipin synthase catalyzes the synthesis of cardiolipin by transferring a phosphatidyl group from a second CDP-diacylglycerol to PG. It requires a divalent metal cation cofactor.

Proteins:
Glycerol-3-phosphate dehydrogenase [NAD(+)], cytoplasmic (Gpd1, P13707); Glycerol-3-phosphate dehydrogenase [NAD(+)], cytoplasmic (Gpd1, Q5DTS5); 1-Acyl-sn-glycerol-3-phosphate acyltransferase epsilon (Agpat5, Q9D1E8); 1-acyl-sn-glycerol-3-phosphate acyltransferase epsilon (Agpat5, Q8CGN6); Phosphatidate cytidylyltransferase 2 (Cds2, Q99L43); Phosphatidate cytidylyltransferase 2 (Cds2, Q6NSU1); CDP-diacylglycerol--glycerol-3-phosphate 3-phosphatidyltransferase, mitochondrial (Pgs1, Q8BHF7); CDP-diacylglycerol--glycerol-3-phosphate 3-phosphatidyltransferase, mitochondrial (Pgs1, Q8R4R7); Phosphatidylglycerophosphatase and protein-tyrosine phosphatase 1 (Ptpmt1, Q66GT5); Phosphatidylglycerophosphatase and protein-tyrosine phosphatase 1 (Ptpmt1, Q9D622); Glycerol-3-phosphate acyltransferase; Cardiolipin synthase

Genes in the diagram:
Gpam, Crls1

Metabolites:
CDP-DG(18:0/24:0); Coenzyme A; Cytidine monophosphate; Cytidine triphosphate; Dihydroxyacetone phosphate; Glycerol 3-phosphate; Hydrogen Ion; Isotetradecanoyl-CoA; LysoPA(i-14:0/0:0); NAD; NADH; PG(16:0/16:0); Phosphate; Pyrophosphate; Water

Reactions among these elements:
1. Dihydroxyacetone phosphate + NADH => Glycerol 3-phosphate + NAD; enzyme: Glycerol-3-phosphate dehydrogenase [NAD(+)], cytoplasmic (Gpd1)
2. Isotetradecanoyl-CoA + Glycerol 3-phosphate => Coenzyme A + LysoPA(i-14:0/0:0); enzyme: Glycerol-3-phosphate acyltransferase